R_reduced_model_CF_ZeLa_P4_Bio145 (LewisLabUCSD/iCHO3K): PROTEIN ASSEMBLY
Organism: an organism or community that the file does not name
17 reactions and 30 genes.

1. Apo-Ai Protein Assembly (HMR_5166)
   17 l-argininium(1+) + 16 l-aspartate(1-) + 801 atp c10h12n5o13p3 + 5 l-asparagine + 1068 h2o + 19 l-glutamine + 30 l-glutamate(1-) + 23 l-alanine + 10 l-proline + 4 l-methionine + 6 l-histidine + 16 l-serine + 11 glycine + 12 l-threonine + 41 l-leucine + 22 l-lysinium(1+) + 8 l-phenylalanine + 5 l-tryptophan + 7 l-tyrosine + 15 l-valine => 801 phosphate + 801 adp c10h12n5o10p2 + apoa1  (cytosol)
   Genes: Bmp1 or Apoa1

2. Albumin Protein Assembly (r1092)
   27 l-argininium(1+) + 36 l-aspartate(1-) + 2436 atp c10h12n5o13p3 + 17 l-asparagine + 2436 h2o + 20 l-glutamine + 62 l-glutamate(1-) + 63 l-alanine + 24 l-proline + 7 l-methionine + 16 l-histidine + 28 l-serine + 13 glycine + 29 l-threonine + 35 l-cysteine + 9 l-isoleucine + 64 l-leucine + 60 l-lysinium(1+) + 35 l-phenylalanine + 2 l-tryptophan + 19 l-tyrosine + 43 l-valine => 609 amp c10h12n5o7p + 609 diphosphate + 1827 phosphate + 1827 adp c10h12n5o10p2 + albumin  (cytosol)
   Genes: Alb

3. Serpin Peptidase Inhibitor, Clade A (Alpha-1 Antiproteinase, Antitrypsin), Member 3 Protein Assembly (r1093)
   16 l-argininium(1+) + 25 l-aspartate(1-) + 1692 atp c10h12n5o13p3 + 19 l-asparagine + 1692 h2o + 17 l-glutamine + 29 l-glutamate(1-) + 34 l-alanine + 16 l-proline + 14 l-methionine + 9 l-histidine + 30 l-serine + 16 glycine + 29 l-threonine + 3 l-cysteine + 20 l-isoleucine + 59 l-leucine + 26 l-lysinium(1+) + 25 l-phenylalanine + 3 l-tryptophan + 9 l-tyrosine + 24 l-valine => 423 amp c10h12n5o7p + 423 diphosphate + 1269 phosphate + 1269 adp c10h12n5o10p2 + antichymotrypsin  (cytosol)
   Genes: LOC100764848

4. Serpin Peptidase Inhibitor, Clade A (Alpha-1 Antiproteinase, Antitrypsin), Member 1 Protein Assembly (r1094)
   7 l-argininium(1+) + 24 l-aspartate(1-) + 1672 atp c10h12n5o13p3 + 19 l-asparagine + 1672 h2o + 18 l-glutamine + 32 l-glutamate(1-) + 26 l-alanine + 19 l-proline + 10 l-methionine + 13 l-histidine + 25 l-serine + 24 glycine + 30 l-threonine + 3 l-cysteine + 20 l-isoleucine + 51 l-leucine + 34 l-lysinium(1+) + 27 l-phenylalanine + 3 l-tryptophan + 6 l-tyrosine + 27 l-valine => 418 amp c10h12n5o7p + 418 diphosphate + 1254 phosphate + 1254 adp c10h12n5o10p2 + antitrypsin  (cytosol)
   Genes: Serpina1

5. Apolipoprotein B Protein Assembly (r1095)
   150 l-argininium(1+) + 233 l-aspartate(1-) + 18244 atp c10h12n5o13p3 + 247 l-asparagine + 18244 h2o + 230 l-glutamine + 298 l-glutamate(1-) + 275 l-alanine + 171 l-proline + 79 l-methionine + 115 l-histidine + 392 l-serine + 207 glycine + 300 l-threonine + 25 l-cysteine + 285 l-isoleucine + 533 l-leucine + 357 l-lysinium(1+) + 224 l-phenylalanine + 37 l-tryptophan + 151 l-tyrosine + 252 l-valine => 4561 amp c10h12n5o7p + 4561 diphosphate + 13683 phosphate + 13683 adp c10h12n5o10p2 + apob100  (cytosol)
   Genes: Apob

6. Acp Protein Assembly (r1097)
   3 l-alanine + 3 glycine + l-asparagine + 348 h2o + 13 l-aspartate(1-) + 9 l-glutamate(1-) + l-argininium(1+) + 5 l-proline + 348 atp c10h12n5o13p3 + 3 l-glutamine + 3 l-serine + l-threonine + l-cysteine + 5 l-methionine + 3 l-phenylalanine + 4 l-tyrosine + 8 l-isoleucine + 10 l-leucine + 7 l-lysinium(1+) + 6 l-valine + l-histidine => 261 adp c10h12n5o10p2 + 261 phosphate + 87 amp c10h12n5o7p + 87 diphosphate + mitoapo-acp  (mitochondrion)
   Genes: Ndufab1

7. Apo-Cib Protein Assembly (r1098)
   4 l-argininium(1+) + 4 l-aspartate(1-) + 332 atp c10h12n5o13p3 + l-asparagine + 332 h2o + 3 l-glutamine + 8 l-glutamate(1-) + 5 l-alanine + 4 l-proline + 2 l-methionine + 9 l-serine + 3 glycine + 3 l-threonine + 4 l-isoleucine + 12 l-leucine + 9 l-lysinium(1+) + 4 l-phenylalanine + l-tryptophan + 7 l-valine => 83 amp c10h12n5o7p + 83 diphosphate + 249 phosphate + 249 adp c10h12n5o10p2 + apoc1  (cytosol)
   Genes: Apoc1

8. Apo-Cii Protein Assembly (r1099)
   2 l-argininium(1+) + 4 l-aspartate(1-) + 404 atp c10h12n5o13p3 + l-asparagine + 404 h2o + 8 l-glutamine + 8 l-glutamate(1-) + 7 l-alanine + 5 l-proline + 3 l-methionine + 9 l-serine + 5 glycine + 10 l-threonine + l-isoleucine + 15 l-leucine + 6 l-lysinium(1+) + 4 l-phenylalanine + l-tryptophan + 5 l-tyrosine + 7 l-valine => 101 amp c10h12n5o7p + 101 diphosphate + 303 phosphate + 303 adp c10h12n5o10p2 + apoc2  (cytosol)
   Genes: Apoc2

9. Apo-Ciii Protein Assembly (r1100)
   4 l-argininium(1+) + 7 l-aspartate(1-) + 396 atp c10h12n5o13p3 + 396 h2o + 6 l-glutamine + 5 l-glutamate(1-) + 15 l-alanine + 3 l-proline + 3 l-methionine + l-histidine + 12 l-serine + 3 glycine + 5 l-threonine + 11 l-leucine + 6 l-lysinium(1+) + 4 l-phenylalanine + 3 l-tryptophan + 2 l-tyrosine + 9 l-valine => 99 amp c10h12n5o7p + 99 diphosphate + 297 phosphate + 297 adp c10h12n5o10p2 + apoc3  (cytosol)
   Genes: Apoc3

10. Fibrinogen Alpha Chain Protein Assembly (r1101)
   134 l-argininium(1+) + 176 l-aspartate(1-) + 10696 atp c10h12n5o13p3 + 138 l-asparagine + 10696 h2o + 110 l-glutamine + 186 l-glutamate(1-) + 134 l-alanine + 114 l-proline + 48 l-methionine + 62 l-histidine + 278 l-serine + 262 glycine + 182 l-threonine + 48 l-cysteine + 104 l-isoleucine + 166 l-leucine + 154 l-lysinium(1+) + 98 l-phenylalanine + 60 l-tryptophan + 98 l-tyrosine + 122 l-valine => 2674 amp c10h12n5o7p + 2674 diphosphate + 8022 phosphate + 8022 adp c10h12n5o10p2 + fibrinogen  (cytosol)
   Genes: Fga

11. Plasminogen Protein Assembly (r1103)
   42 l-argininium(1+) + 36 l-aspartate(1-) + 3240 atp c10h12n5o13p3 + 40 l-asparagine + 3240 h2o + 31 l-glutamine + 56 l-glutamate(1-) + 37 l-alanine + 69 l-proline + 11 l-methionine + 24 l-histidine + 56 l-serine + 62 glycine + 61 l-threonine + 48 l-cysteine + 22 l-isoleucine + 48 l-leucine + 49 l-lysinium(1+) + 21 l-phenylalanine + 19 l-tryptophan + 30 l-tyrosine + 48 l-valine => 810 amp c10h12n5o7p + 810 diphosphate + 2430 phosphate + 2430 adp c10h12n5o10p2 + plasminogen  (cytosol)
   Genes: Plg

12. Prothrombin Protein Assembly (r1104)
   44 l-argininium(1+) + 35 l-aspartate(1-) + 2488 atp c10h12n5o13p3 + 25 l-asparagine + 2488 h2o + 26 l-glutamine + 51 l-glutamate(1-) + 42 l-alanine + 33 l-proline + 9 l-methionine + 13 l-histidine + 38 l-serine + 49 glycine + 36 l-threonine + 26 l-cysteine + 22 l-isoleucine + 51 l-leucine + 29 l-lysinium(1+) + 21 l-phenylalanine + 14 l-tryptophan + 21 l-tyrosine + 37 l-valine => 622 amp c10h12n5o7p + 622 diphosphate + 1866 phosphate + 1866 adp c10h12n5o10p2 + prothrombin  (cytosol)
   Genes: F2

13. T9 Protein Assembly (r1105)
   27 l-argininium(1+) + 45 l-aspartate(1-) + 2792 atp c10h12n5o13p3 + 34 l-asparagine + 2792 h2o + 17 l-glutamine + 42 l-glutamate(1-) + 61 l-alanine + 32 l-proline + 10 l-methionine + 19 l-histidine + 41 l-serine + 52 glycine + 30 l-threonine + 40 l-cysteine + 15 l-isoleucine + 65 l-leucine + 58 l-lysinium(1+) + 28 l-phenylalanine + 8 l-tryptophan + 26 l-tyrosine + 48 l-valine => 698 amp c10h12n5o7p + 698 diphosphate + 2094 phosphate + 2094 adp c10h12n5o10p2 + apotransferin  (cytosol)
   Genes: Tfrc

14. Apo-E Protein Assembly (r1112)
   34 l-argininium(1+) + 11 l-aspartate(1-) + 1268 atp c10h12n5o13p3 + l-asparagine + 1268 h2o + 32 l-glutamine + 40 l-glutamate(1-) + 39 l-alanine + 8 l-proline + 8 l-methionine + 2 l-histidine + 14 l-serine + 18 glycine + 12 l-threonine + 2 l-cysteine + 2 l-isoleucine + 41 l-leucine + 13 l-lysinium(1+) + 4 l-phenylalanine + 8 l-tryptophan + 4 l-tyrosine + 24 l-valine => 317 amp c10h12n5o7p + 317 diphosphate + 951 phosphate + 951 adp c10h12n5o10p2 + apoe  (cytosol)
   Genes: Apoe

15. Glycogenin Protein Assembly (r1402)
   12 l-argininium(1+) + 26 l-aspartate(1-) + 1400 atp c10h12n5o13p3 + 12 l-asparagine + 1400 h2o + 14 l-glutamine + 15 l-glutamate(1-) + 22 l-alanine + 15 l-proline + 8 l-methionine + 9 l-histidine + 31 l-serine + 18 glycine + 25 l-threonine + 6 l-cysteine + 12 l-isoleucine + 39 l-leucine + 18 l-lysinium(1+) + 20 l-phenylalanine + 7 l-tryptophan + 13 l-tyrosine + 28 l-valine => 350 amp c10h12n5o7p + 350 diphosphate + 1050 phosphate + 1050 adp c10h12n5o10p2 + primed glycogenin (glycogenin-8[1,4-glc])  (cytosol)
   Genes: Gyg1

16. Lipid droplet formation (HMR_0031)
   0.0024 1-alkyl 2-acylglycerol 3-phosphocholine + 0.005 chsterol c + 0.19 Diacylglycerol + 0.0014 lysophosphatidylethanolamine + 0.0016 1-phosphatidyl-1d-myo-inositol(1-) + 0.0092 phosphatidylcholine + 0.0034 phosphatidylethanolamine + 0.0002 phosphatidylserine + 0.0004 sphingomyelin betaine + 0.34 cholesterol ester + 0.44 triacylglycerol-ld-pool + 0.0006 lysophosphatidylcholine + 0.005 r total 2 position + 0.0008 1-alkenyl 2-acylglycerol 3-phosphoethanolamine plasmalogen => lipid-droplet  (cytosol)
   Genes: Plin3 or Fitm1 or Plin2 or Plin4 or Plin1 or Bscl2 or Cidea or Fitm2

17. Lipid droplet degradation (HMR_0032)
   lipid-droplet => 0.0024 1-alkyl 2-acylglycerol 3-phosphocholine + 0.005 chsterol c + 0.19 Diacylglycerol + 0.0014 lysophosphatidylethanolamine + 0.0016 1-phosphatidyl-1d-myo-inositol(1-) + 0.0092 phosphatidylcholine + 0.0034 phosphatidylethanolamine + 0.0002 phosphatidylserine + 0.0004 sphingomyelin betaine + 0.34 cholesterol ester + 0.44 triacylglycerol-ld-pool + 0.0006 lysophosphatidylcholine + 0.005 r total 2 position + 0.0008 1-alkenyl 2-acylglycerol 3-phosphoethanolamine plasmalogen  (cytosol)
   Genes: Prkaca or Prkacb or Fabp4 or Ppp1ca or Ppp1cc or Ppp1cb

Genes: Bmp1, Apoa1, Plin3, Fitm1, Plin2, Plin4, Plin1, Bscl2, Cidea, Fitm2, Prkaca, Prkacb, Fabp4, Ppp1ca, Ppp1cc, Ppp1cb, Alb, LOC100764848, Serpina1, Apob, Ndufab1, Apoc1, Apoc2, Apoc3, Fga, Plg, F2, Tfrc, Apoe, Gyg1